One subsystem of Phenylobacterium-zucineum (paromita98/RECONSTRUCTION-OF-GENOME-SCALE-METABOLIC-MODEL), a genome-scale metabolic model of Phenylobacterium zucineum: 3 reactions and 5 genes.

1. (R)-Methylmalonyl-CoA CoA-carbonylmutase, EC 5.4.99.2
   L-methylmalonyl-CoA <-> Succinyl-CoA  (cytosol)
   Genes: NC_011144_1_1244945_1242816

2. Propanoyl-CoA: succinate CoA-transferase, EC 2.8.3.27
   Succinate + Propionyl-CoA <-> Succinyl-CoA + Propionate  (cytosol)

3. methylmalonyl-CoA carboxy-lyase, EC 4.1.1.9
   H+ + L-methylmalonyl-CoA -> CO2 + Propionyl-CoA  (cytosol)
   Genes: NC_011144_1_1450231_1451730 or NC_011144_1_1760695_1761966 or NC_011144_1_3446773_3448362 or NC_011144_1_3477244_3473972

Subsystem: conversion of succinate to propanoate